# Ubiquinone and other terpenoid-quinone biosynthesis - Burkholderia pseudomallei MSHR520
KEGG pathway bpsd00130
Organism: Burkholderia pseudomallei MSHR520 (Prokaryotes > Bacteria > Betaproteobacteria > Burkholderia)
Derived from the reference map by orthology, which does not show that the pathway is active here.
Class: Metabolism > Metabolism of cofactors and vitamins

Ubiquinone biosynthesis, prokaryotes, chorismate (+ polyprenyl-PP) => ubiquinol (module M00117, complete in this genome):
1. Chorismate <=> 4-Hydroxybenzoate. 4-Hydroxybenzoate + Pyruvate <=> Chorismate (R01302, EC 4.1.3.40). Catalysed by chorismate lyase: BBX_2889, BBX_4741.
2. 4-Hydroxybenzoate + all-trans-Polyprenyl diphosphate => 4-Hydroxy-3-polyprenylbenzoate. all-trans-Polyprenyl diphosphate + 4-Hydroxybenzoate <=> 4-Hydroxy-3-polyprenylbenzoate + Diphosphate (R05000, EC 2.5.1.39). Catalysed by 4-hydroxybenzoate polyprenyltransferase: ubiA (BBX_982).
3. 4-Hydroxy-3-polyprenylbenzoate => 2-Polyprenylphenol. 2-Polyprenylphenol + CO2 <=> 4-Hydroxy-3-polyprenylbenzoate (R04985, EC 4.1.1.98). Catalysed by 4-hydroxy-3-polyprenylbenzoate decarboxylase: ubiD (BBX_1215); flavin prenyltransferase: BBX_731.
4. 2-Polyprenylphenol => 2-Polyprenyl-6-hydroxyphenol. 2-Polyprenylphenol + NADPH + H+ + Oxygen <=> 2-Polyprenyl-6-hydroxyphenol + NADP+ + H2O (R08768, EC 1.14.13.240). Catalysed by 2-polyprenylphenol 6-hydroxylase: BBX_753.
5. 2-Polyprenyl-6-hydroxyphenol => 2-Polyprenyl-6-methoxyphenol. 2-Polyprenyl-6-hydroxyphenol + S-Adenosyl-L-methionine <=> 2-Polyprenyl-6-methoxyphenol + S-Adenosyl-L-homocysteine (R08769, EC 2.1.1.222). Catalysed by 2-polyprenyl-6-hydroxyphenyl methylase / 3-demethylubiquinone-9 3-methyltransferase: ubiG (BBX_1314).
6. 2-Polyprenyl-6-methoxyphenol => 2-Methoxy-6-all-trans-polyprenyl-1,4-benzoquinol. 2-Polyprenyl-6-methoxyphenol + Oxygen <=> 2-Methoxy-6-all-trans-polyprenyl-1,4-benzoquinol + H2O (R12658, EC 1.14.13.-). Catalysed by 2-octaprenyl-6-methoxyphenol hydroxylase: BBX_947.
7. 2-Methoxy-6-all-trans-polyprenyl-1,4-benzoquinol => 5-Methoxy-2-methyl-3-(all-trans-polyprenyl)benzene-1,4-diol. S-Adenosyl-L-methionine + 2-Methoxy-6-all-trans-polyprenyl-1,4-benzoquinol <=> S-Adenosyl-L-homocysteine + 5-Methoxy-2-methyl-3-(all-trans-polyprenyl)benzene-1,4-diol (R09737, EC 2.1.1.201). Catalysed by demethylmenaquinone methyltransferase / 2-methoxy-6-polyprenyl-1,4-benzoquinol methylase: BBX_3314.
8. 5-Methoxy-2-methyl-3-(all-trans-polyprenyl)benzene-1,4-diol => 3-Demethylubiquinol. 5-Methoxy-2-methyl-3-(all-trans-polyprenyl)benzene-1,4-diol + Reduced acceptor + Oxygen <=> 3-Demethylubiquinol + Acceptor + H2O (R12067, EC 1.14.99.60). Catalysed by 3-demethoxyubiquinol 3-hydroxylase: BBX_783.
9. 3-Demethylubiquinol => Ubiquinol. S-Adenosyl-L-methionine + 3-Demethylubiquinol <=> S-Adenosyl-L-homocysteine + Ubiquinol (R12657, EC 2.1.1.64). Catalysed by 2-polyprenyl-6-hydroxyphenyl methylase / 3-demethylubiquinone-9 3-methyltransferase: ubiG.

Ubiquinone biosynthesis, O2-independent, prokaryotes, chorismate (+ polyprenyl-PP) => ubiquinol (module M00989, complete in this genome):
1. Chorismate <=> 4-Hydroxybenzoate. Reaction R01302 (BBX_2889, BBX_4741), as in step 1 of module M00117.
2. 4-Hydroxybenzoate + all-trans-Polyprenyl diphosphate => 4-Hydroxy-3-polyprenylbenzoate. Reaction R05000 (ubiA), as in step 2 of module M00117.
3. 4-Hydroxy-3-polyprenylbenzoate => 2-Polyprenylphenol. Reaction R04985 (ubiD, BBX_731), as in step 3 of module M00117.
4. 2-Polyprenylphenol => 2-Polyprenyl-6-hydroxyphenol. 2-Polyprenylphenol + Prephenate + Acceptor <=> 2-Polyprenyl-6-hydroxyphenol + Phenylpyruvate + CO2 + Reduced acceptor (R13439, EC 1.97.1.15). Catalysed by 2-(all-trans-polyprenyl)phenol 6-hydroxylase (prephenate) UbiU: BBX_1529; 2-(all-trans-polyprenyl)phenol 6-hydroxylase (prephenate) UbiV: BBX_1530.
5. 2-Polyprenyl-6-hydroxyphenol => 2-Polyprenyl-6-methoxyphenol. Reaction R08769 (ubiG), as in step 5 of module M00117.
6. 2-Polyprenyl-6-methoxyphenol => 2-Methoxy-6-all-trans-polyprenyl-1,4-benzoquinol. 2-Polyprenyl-6-methoxyphenol + Prephenate + Acceptor <=> 2-Methoxy-6-all-trans-polyprenyl-1,4-benzoquinol + Phenylpyruvate + CO2 + Reduced acceptor (R13440, EC 1.97.1.15). Catalysed by 2-(all-trans-polyprenyl)phenol 6-hydroxylase (prephenate) UbiU: BBX_1529; 2-(all-trans-polyprenyl)phenol 6-hydroxylase (prephenate) UbiV: BBX_1530.
7. 2-Methoxy-6-all-trans-polyprenyl-1,4-benzoquinol => 5-Methoxy-2-methyl-3-(all-trans-polyprenyl)benzene-1,4-diol. Reaction R09737 (BBX_3314), as in step 7 of module M00117.
8. 5-Methoxy-2-methyl-3-(all-trans-polyprenyl)benzene-1,4-diol => 3-Demethylubiquinol. 5-Methoxy-2-methyl-3-(all-trans-polyprenyl)benzene-1,4-diol + Prephenate + Acceptor <=> 3-Demethylubiquinol + Phenylpyruvate + CO2 + Reduced acceptor (R13441, EC 1.97.1.15). Catalysed by 2-(all-trans-polyprenyl)phenol 6-hydroxylase (prephenate) UbiU: BBX_1529; 2-(all-trans-polyprenyl)phenol 6-hydroxylase (prephenate) UbiV: BBX_1530.
9. 3-Demethylubiquinol => Ubiquinol. Reaction R12657 (ubiG), as in step 9 of module M00117.

Further reactions:
- Chorismate <=> Isochorismate (R01717, EC 5.4.4.2). Catalysed by salicylate biosynthesis isochorismate synthase: BBX_5647.
- Demethylmenaquinol => Menaquinol. Demethylmenaquinol + S-Adenosyl-L-methionine <=> Menaquinol + S-Adenosyl-L-homocysteine (R09736, EC 2.1.1.163). Catalysed by demethylmenaquinone methyltransferase / 2-methoxy-6-polyprenyl-1,4-benzoquinol methylase: BBX_3314.
- Phylloquinone => Phylloquinol. Phylloquinone + NADH + H+ <=> Phylloquinol + NAD+ (R03816, EC 1.6.5.2). Catalysed by NAD(P)H dehydrogenase (quinone): BBX_5249; NAD(P)H dehydrogenase (quinone): wrbA (BBX_2441), BBX_533.
- Links 2-Polyprenyl-3-methyl-6-methoxy-1,4-benzoquinone and 2-Polyprenyl-3-methyl-5-hydroxy-6-methoxy-1,4-benzoquinone. 2-Polyprenyl-3-methyl-6-methoxy-1,4-benzoquinone + Reduced acceptor + Oxygen <=> 2-Polyprenyl-3-methyl-5-hydroxy-6-methoxy-1,4-benzoquinone + Acceptor + H2O (R08775, EC 1.14.13.-). Catalysed by 3-demethoxyubiquinol 3-hydroxylase: BBX_783.
- Menaquinone => Menaquinol. Menaquinone + H+ + NADH <=> Menaquinol + NAD+ (R02964, EC 1.6.5.2). Catalysed by NAD(P)H dehydrogenase (quinone): BBX_5249; NAD(P)H dehydrogenase (quinone): wrbA, BBX_533.
- 3-(4-Hydroxyphenyl)pyruvate => Homogentisate. 3-(4-Hydroxyphenyl)pyruvate + Oxygen <=> Homogentisate + CO2 (R02521, EC 1.13.11.27). Catalysed by 4-hydroxyphenylpyruvate dioxygenase: hppD (BBX_539).
- 2-Polyprenyl-6-methoxyphenol + Oxygen <=> 2-Polyprenyl-6-methoxy-1,4-benzoquinone + H2O (R08773, EC 1.14.13.-). Catalysed by 2-octaprenyl-6-methoxyphenol hydroxylase: BBX_947.
- 2-Polyprenyl-6-methoxy-1,4-benzoquinone + S-Adenosyl-L-methionine <=> 2-Polyprenyl-3-methyl-6-methoxy-1,4-benzoquinone + S-Adenosyl-L-homocysteine (R08774). Catalysed by demethylmenaquinone methyltransferase / 2-methoxy-6-polyprenyl-1,4-benzoquinol methylase: BBX_3314.

Other genes on the map:
- BBX_1531: SCP-2 sterol transfer family protein [K24843]

Modules complete in this genome:
- Ubiquinone biosynthesis, prokaryotes, chorismate (+ polyprenyl-PP) => ubiquinol (M00117)
- Ubiquinone biosynthesis, O2-independent, prokaryotes, chorismate (+ polyprenyl-PP) => ubiquinol (M00989)
